Arginine and proline metabolism in Listeria monocytogenes serotype 7 SLCC 2482
Subsystem of AGORA 1.03 Listeria monocytogenes serotype 7 SLCC 2482, a genome-scale metabolic model of Listeria monocytogenes serotype 7 SLCC 2482. It holds 24 reactions and 22 genes.

1. acetylornithine transaminase (ACOTA), EC 2.6.1.11
   N(2)-acetyl-L-ornithine + 2-Oxoglutarate <=> 2-acetamido-5-oxopentanoate + L-glutamate(1-)  (cytosol)
   Genes: 863767.5.peg.1651 and 863767.5.peg.1652

2. glutamate 5-kinase (GLU5K), EC 2.7.2.11
   ATP + L-glutamate(1-) => ADP + L-Glutamate 5-phosphate  (cytosol)
   Genes: 863767.5.peg.1315

3. Glutamate-5-semialdehyde dehydrogenase, reversible (G5SDr)
   L-Glutamate 5-phosphate + H+ + NADPH <=> L-Glutamate 5-semialdehyde + NADP+ + phosphate  (cytosol)
   Genes: 863767.5.peg.1314

4. ornithine transacetylase (ORNTAC), EC 2.3.1.35
   N(2)-acetyl-L-ornithine + L-glutamate(1-) <=> N-acetyl-L-glutamate(2-) + Ornithine  (cytosol)
   Genes: 863767.5.peg.1654 or 863767.5.peg.1684 or 863767.5.peg.271

5. acetylglutamate kinase (ACGK), EC 2.7.2.8
   N-acetyl-L-glutamate(2-) + ATP => N-acetyl-L-gamma-glutamyl phosphate(3-) + ADP  (cytosol)
   Genes: 863767.5.peg.1653

6. Adenosylmethionine decarboxylase (ADMDCr)
   S-Adenosyl-L-methionine + H+ <=> S-Adenosylmethioninamine + CO2  (cytosol)

7. amidase (AMID), EC 3.5.1.4
   4-Guanidinobutanamide + H2O => 4-Guanidinobutanoate + Ammonium  (cytosol)
   Genes: 863767.5.peg.289

8. amidase (AMID2), EC 3.5.1.11, 3.5.1.4
   H2O + 2-Phenylacetamide => Ammonium + phenylacetate  (cytosol)
   Genes: 863767.5.peg.289

9. amidase (AMID4), EC 3.5.1.4
   Acetamide + H2O => acetate + Ammonium  (cytosol)
   Genes: 863767.5.peg.289

10. amidase (AMID5), EC 3.5.1.4
   Acrylamide + H2O => acrylate + Ammonium  (cytosol)
   Genes: 863767.5.peg.289

11. Arginine deiminase (ARGDA)
   L-argininium(1+) + H2O => L-citrulline + Ammonium  (cytosol)
   Genes: 863767.5.peg.49

12. arginine decarboxylase (ARGDC), EC 4.1.1.19
   L-argininium(1+) + H+ => agmatinium(2+) + CO2  (cytosol)
   Genes: 863767.5.peg.2721

13. Agmantine deiminase (AGMD)
   agmatinium(2+) + H2O => N-Carbamoylputrescine + Ammonium  (cytosol)
   Genes: 863767.5.peg.44 or 863767.5.peg.46

14. agmatinase (AGMT), EC 3.5.3.11
   agmatinium(2+) + H2O => Putrescine + Urea  (cytosol)

15. Carbamate kinase (CBMK)
   ATP + CO2 + Ammonium => ADP + Carbamoyl phosphate + 2 H+  (cytosol)
   Genes: 863767.5.peg.45

16. N-acetylornithine carbamoyltransferase (ACOCT)
   N(2)-acetyl-L-ornithine + Carbamoyl phosphate => N-Acetyl-L-citrulline + phosphate  (cytosol)
   Genes: 863767.5.peg.1650

17. L-Erythro-4-Hydroxyglutamate:2-Oxoglutarate Aminotransferase (EHGLAT), EC 2.6.1.23
   2-Oxoglutarate + erythro-4-hydroxy-L-glutamate(1-) => 4-hydroxy-2-oxoglutarate(2-) + L-glutamate(1-)  (cytosol)
   Genes: 863767.5.peg.2322 or 863767.5.peg.1962 or 863767.5.peg.2377

18. L-hydroxyproline oxidase (NAD), reversible (HPROxr)
   L-1-Pyrroline-3-hydroxy-5-carboxylate + 2 H+ + NADH <=> trans-4-hydroxy-L-proline + NAD+  (cytosol)
   Genes: 863767.5.peg.1444

19. L-hydroxyproline oxidase (NADP), reversible (HPROyr)
   L-1-Pyrroline-3-hydroxy-5-carboxylate + 2 H+ + NADPH <=> trans-4-hydroxy-L-proline + NADP+  (cytosol)
   Genes: 863767.5.peg.1444

20. methylthioadenosine nucleosidase (MTAN), EC 3.2.2.16, 3.2.2.9
   5-Methylthioadenosine + H2O => 5-Methylthio-D-ribose + Adenine  (cytosol)
   Genes: 863767.5.peg.1554 and 863767.5.peg.1554

21. L-ProlineNADP+ 5-oxidoreductase (P5CRyr)
   NADP+ + L-proline <=> 1-Pyrroline-5-carboxylate + 2 H+ + NADPH  (cytosol)
   Genes: 863767.5.peg.1444 or 863767.5.peg.396

22. L-ProlineNAD+ 5-Oxidoreductase (PRO1x), EC 1.5.1.2, 1.5.99.8
   NAD+ + L-proline => 1-Pyrroline-5-carboxylate + 2 H+ + NADH  (cytosol)
   Genes: 863767.5.peg.1444 or 863767.5.peg.396

23. Spermidine acetyltransferase (SPMDAT1), EC 2.3.1.57
   Acetyl-CoA + Spermidine => N(1)-acetylspermidinium(2+) + CoA + H+  (cytosol)
   Genes: 863767.5.peg.9

24. Spermidine acetyltransferase (N8) (SPMDAT2), EC 2.3.1.57, 2.6.1.29
   Acetyl-CoA + Spermidine => CoA + H+ + N(8)-acetylspermidinium(2+)  (cytosol)
   Genes: 863767.5.peg.9

Genes: 863767.5.peg.1653, 863767.5.peg.1650, 863767.5.peg.1651, 863767.5.peg.1652, 863767.5.peg.44, 863767.5.peg.46, 863767.5.peg.289, 863767.5.peg.49, 863767.5.peg.2721, 863767.5.peg.45, 863767.5.peg.2322, 863767.5.peg.1962, 863767.5.peg.2377, 863767.5.peg.1314, 863767.5.peg.1315, 863767.5.peg.1444, 863767.5.peg.1554, 863767.5.peg.1654, 863767.5.peg.1684, 863767.5.peg.271, 863767.5.peg.396, 863767.5.peg.9